# O-Antigen repeat unit biosynthesis - Heyndrickxia coagulans DSM 1 = ATCC 7050
KEGG pathway bcoa00542
Organism: Heyndrickxia coagulans DSM 1 = ATCC 7050 (Prokaryotes > Bacteria > Bacilli > Heyndrickxia)
Projected from a reference pathway through KEGG orthologs, so not all of it need apply to this organism.
Class: Metabolism > Glycan biosynthesis and metabolism

O-antigen is a repetitive glycan polymer synthesized as the most variable part in the lipopolysaccharide (LPS) biosynthesis (map00541). Structural diversity of O-antigen repeat units results from genetic diversity as summarized here for completely sequenced Escherichia coli genomes, many of which are for pathogenic strains.

Genes
* BF29_3159: glycosyl transferase 4 family protein [K02851; EC 2.7.8.33, 2.7.8.35]
